One subsystem of AGORA2 Bacteroides vulgatus ERR2221272, a genome-scale metabolic model of Bacteroides vulgatus ERR2221272, version 2.01: 23 reactions and 29 genes.

1. Acetyl Coenzyme A Synthetase, EC 6.2.1.1
   Acetate + ATP + CoA → Acetyl-CoA + AMP + Diphosphate  (cytosol)
   Rhea 23179; KEGG R00235; MetaNetX MNXR95413

2. alcohol dehydrogenase (ethanol), EC 1.1.1.1, 1.1.1.71
   Ethanol + NAD+ ⇌ Acetaldehyde + H+ + NADH  (cytosol)
   Genes: ERR2221272.contigs.RAST.CDS.4331
   Rhea 25293; KEGG R00754; MetaNetX MNXR95725

3. Enolase, EC 4.2.1.11
   D-Glycerate 2-phosphate ⇌ H2O + Phosphoenolpyruvate  (cytosol)
   Genes: ERR2221272.contigs.RAST.CDS.2708
   Rhea 10167; KEGG R00658; MetaNetX MNXR97932

4. Pyruvate Kinase, EC 2.7.1.40
   ADP + H+ + Phosphoenolpyruvate → ATP + Pyruvate  (cytosol)
   Genes: ERR2221272.contigs.RAST.CDS.3720
   Rhea 18160; KEGG R00200; MetaNetX MNXR103371

5. Pyruvate,phosphate dikinase., EC 2.7.9.1
   ATP + phosphate + Pyruvate → AMP + H+ + Phosphoenolpyruvate + Diphosphate  (cytosol)
   Genes: ERR2221272.contigs.RAST.CDS.2423
   MetaNetX MNXR4389

6. phosphoenolpyruvate synthase, EC 2.7.9.2
   ATP + H2O + Pyruvate → AMP + 2 H+ + Phosphoenolpyruvate + phosphate  (cytosol)
   Genes: ERR2221272.contigs.RAST.CDS.1720
   MetaNetX MNXR4414

7. aldose 1-epimerase (glucose), reversible, EC 5.1.3.3
   beta D-glucose ⇌ D-glucose  (cytosol)
   Genes: ERR2221272.contigs.RAST.CDS.3133 or ERR2221272.contigs.RAST.CDS.3136 or ERR2221272.contigs.RAST.CDS.4315 or ERR2221272.contigs.RAST.CDS.1813 or ERR2221272.contigs.RAST.CDS.1431
   MetaNetX MNXR93728

8. Hexokinase (D-Glucose:ATP), EC 2.7.1.1, 2.7.1.2
   ATP + D-glucose → ADP + D-Glucose 6-phosphate + H+  (cytosol)
   Genes: ERR2221272.contigs.RAST.CDS.1301
   Rhea 17828; KEGG R00299; MetaNetX MNXR100612

9. alpha-D-Glucose 6-phosphate ketol-isomerase, EC 5.3.1.9
   D-Glucose 6-phosphate ⇌ beta-D-glucose 6-phosphate  (cytosol)
   Genes: ERR2221272.contigs.RAST.CDS.310
   MetaNetX MNXR69084

10. beta-D-Glucose 6-phosphate ketol-isomerase, EC 5.3.1.9
   beta-D-glucose 6-phosphate ⇌ D-Fructose 6-phosphate  (cytosol)
   Genes: ERR2221272.contigs.RAST.CDS.310
   MetaNetX MNXR82946

11. Phosphofructokinase, EC 2.7.1.11
   ATP + D-Fructose 6-phosphate → ADP + D-Fructose 1,6-bisphosphate + H+  (cytosol)
   Genes: ERR2221272.contigs.RAST.CDS.4017 or ERR2221272.contigs.RAST.CDS.212 or ERR2221272.contigs.RAST.CDS.3063 or ERR2221272.contigs.RAST.CDS.1057
   MetaNetX MNXR102507

12. Fructose-Bisphosphate Aldolase, EC 4.1.2.13
   D-Fructose 1,6-bisphosphate ⇌ Dihydroxyacetone phosphate + Glyceraldehyde 3-phosphate  (cytosol)
   Genes: ERR2221272.contigs.RAST.CDS.1984 or (ERR2221272.contigs.RAST.CDS.806 or ERR2221272.contigs.RAST.CDS.1061)
   Rhea 14732; KEGG R01068; MetaNetX MNXR99459

13. Triose-Phosphate Isomerase, EC 5.3.1.1
   Dihydroxyacetone phosphate ⇌ Glyceraldehyde 3-phosphate  (cytosol)
   Genes: ERR2221272.contigs.RAST.CDS.3843
   KEGG R01015; MetaNetX MNXR104918

14. Glyceraldehyde-3-Phosphate Dehydrogenase, EC 1.2.1.12, 1.2.1.59
   Glyceraldehyde 3-phosphate + NAD+ + phosphate ⇌ 3-Phospho-D-glyceroyl phosphate + H+ + NADH  (cytosol)
   Genes: ERR2221272.contigs.RAST.CDS.3409
   Rhea 10303; KEGG R01061; MetaNetX MNXR100040

15. Phosphoglycerate Kinase, EC 2.7.2.3
   3-Phospho-D-glycerate + ATP ⇌ 3-Phospho-D-glyceroyl phosphate + ADP  (cytosol)
   Genes: ERR2221272.contigs.RAST.CDS.1450
   Rhea 14804; KEGG R01512; MetaNetX MNXR102538

16. Fructose-Bisphosphatase, EC 3.1.3.11
   D-Fructose 1,6-bisphosphate + H2O → D-Fructose 6-phosphate + phosphate  (cytosol)
   Genes: ERR2221272.contigs.RAST.CDS.957
   MetaNetX MNXR99465

17. Glucose-6-Phosphate Isomerase, EC 5.3.1.9
   D-Glucose 6-phosphate ⇌ D-Fructose 6-phosphate  (cytosol)
   Genes: ERR2221272.contigs.RAST.CDS.310
   MetaNetX MNXR102535

18. phosphoglucomutase, EC 5.4.2.2
   beta D-Glucose 1-phosphate ⇌ beta-D-glucose 6-phosphate  (cytosol)
   Genes: ERR2221272.contigs.RAST.CDS.309
   MetaNetX MNXR6562

19. Phosphoglucomutase, EC 5.4.2.2, 5.4.2.5, 5.4.2.8
   D-Glucose 1-phosphate ⇌ D-Glucose 6-phosphate  (cytosol)
   Genes: ERR2221272.contigs.RAST.CDS.1551
   KEGG R08639; MetaNetX MNXR102548

20. ATPD-glucose 6-phosphotransferase, EC 2.7.1.1
   ATP + beta D-glucose → ADP + beta-D-glucose 6-phosphate + H+  (cytosol)
   Genes: ERR2221272.contigs.RAST.CDS.1301
   MetaNetX MNXR5673

21. pyruvate dehydrogenase (dihydrolipoamide dehydrogenase), EC 1.8.1.4
   dihydrolipoamide + NAD+ → H+ + lipoamide + NADH  (cytosol)
   Genes: ERR2221272.contigs.RAST.CDS.4091
   MetaNetX MNXR55548

22. Phosphofructokinase, EC 2.7.1.11
   ATP + D-Tagatose 6-phosphate → ADP + H+ + D-Tagatose 1,6-biphosphate  (cytosol)
   Genes: ERR2221272.contigs.RAST.CDS.3063 or ERR2221272.contigs.RAST.CDS.1057 or ERR2221272.contigs.RAST.CDS.212 or ERR2221272.contigs.RAST.CDS.4017
   MetaNetX MNXR4173

23. Phosphoglycerate Mutase, EC 5.4.2.1, 5.4.2.11, 5.4.2.12
   D-Glycerate 2-phosphate ⇌ 3-Phospho-D-glycerate  (cytosol)
   Genes: (ERR2221272.contigs.RAST.CDS.1060 or ERR2221272.contigs.RAST.CDS.444) or ERR2221272.contigs.RAST.CDS.2329
   Rhea 15904; KEGG R01518; MetaNetX MNXR102547

Genes: ERR2221272.contigs.RAST.CDS.4331, ERR2221272.contigs.RAST.CDS.2708, ERR2221272.contigs.RAST.CDS.1984, ERR2221272.contigs.RAST.CDS.806, ERR2221272.contigs.RAST.CDS.1061, ERR2221272.contigs.RAST.CDS.957, ERR2221272.contigs.RAST.CDS.310, ERR2221272.contigs.RAST.CDS.3133, ERR2221272.contigs.RAST.CDS.3136, ERR2221272.contigs.RAST.CDS.4315, ERR2221272.contigs.RAST.CDS.1813, ERR2221272.contigs.RAST.CDS.1431, ERR2221272.contigs.RAST.CDS.3409, ERR2221272.contigs.RAST.CDS.1301, ERR2221272.contigs.RAST.CDS.4091, ERR2221272.contigs.RAST.CDS.4017, ERR2221272.contigs.RAST.CDS.212, ERR2221272.contigs.RAST.CDS.3063, ERR2221272.contigs.RAST.CDS.1057, ERR2221272.contigs.RAST.CDS.1450, ERR2221272.contigs.RAST.CDS.1060, ERR2221272.contigs.RAST.CDS.444, ERR2221272.contigs.RAST.CDS.2329, ERR2221272.contigs.RAST.CDS.1551, ERR2221272.contigs.RAST.CDS.309, ERR2221272.contigs.RAST.CDS.2423, ERR2221272.contigs.RAST.CDS.1720, ERR2221272.contigs.RAST.CDS.3720, ERR2221272.contigs.RAST.CDS.3843

Subsystem: Glycolysis/gluconeogenesis